Fatty acid biosynthesis in Lentilactobacillus hilgardii DSM 20176 = ATCC 8290
Subsystem of Lactobacillus hilgardii DSM 20176 = ATCC 8290 (Tjmoutinho/Lactobacillus), a genome-scale metabolic model of Lentilactobacillus hilgardii DSM 20176 = ATCC 8290. It holds 18 reactions and 4 genes.
The model file names no subsystems; reactions are grouped by the subsystem or pathway that their identifiers have in BiGG, VMH, KEGG or MetaCyc, so a group may be only a fragment of its pathway.

- NADH + 2 H+ + (2E)-Dodecenoyl-[acp] => NAD + Dodecanoyl-ACP in the cytosol. Dodecanoyl-[acyl-carrier protein]:malonyl-CoA C-acyltransferase(decarboxylating, oxoacyl- and enoyl-reducing) (EC 1.3.1.9, 2.3.1.86), encoded by 1423757_._3_._peg_._33.
- Dodecanoyl-ACP + Malonyl-acyl-carrierprotein- => CO2 + 3-oxotetradecanoyl-acp + ACP in the cytosol. dodecanoyl-[acyl-carrier-protein]:malonyl-[acyl-carrier-protein] C-acyltransferase (decarboxylating) (EC 2.3.1.179, 2.3.1.180, 2.3.1.41), encoded by 1423757_._3_._peg_._39 and 1423757_._3_._peg_._43.
- CoA + H+ + hexadecanoyl-acp <=> Palmitoyl-CoA + ACP in the cytosol. [Acyl-carrier-protein] acetyltransferase, encoded by 1423757_._3_._peg_._41.
- H+ + Malonyl-CoA + ACP <=> CoA + Malonyl-acyl-carrierprotein- in the cytosol. Malonyl-CoA:[acyl-carrier-protein] S-malonyltransferase (EC 2.3.1.39, 2.3.1.85, 2.3.1.86), encoded by 1423757_._3_._peg_._41.
- Butyryl-ACP + Malonyl-acyl-carrierprotein- => CO2 + 3-Oxohexanoyl-[acp] + ACP in the cytosol. butyryl-[acyl-carrier protein]:malonyl-[acyl-carrier-protein] C-acyltransferase (decarboxylating) (EC 2.3.1.179, 2.3.1.180, 2.3.1.41), encoded by 1423757_._3_._peg_._39 and 1423757_._3_._peg_._43.
- Acetyl-CoA + ACP <=> CoA + Acetyl-ACP in the cytosol. acetyl-CoA:[acyl-carrier-protein] S-acetyltransferase (EC 2.3.1.179, 2.3.1.180, 2.3.1.38), encoded by 1423757_._3_._peg_._39 and 1423757_._3_._peg_._43.
- Malonyl-acyl-carrierprotein- + Acetyl-ACP => CO2 + Acetoacetyl-ACP + ACP in the cytosol. Acyl-[acyl-carrier-protein]:malonyl-[acyl-carrier-protein] C-acyltransferase (decarboxylating) (EC 2.3.1.179, 2.3.1.180, 2.3.1.41), encoded by 1423757_._3_._peg_._39 and 1423757_._3_._peg_._43.
- H+ + Hexanoyl-ACP + Malonyl-acyl-carrierprotein- => CO2 + 3-oxooctanoyl-acp + ACP in the cytosol. hexanoyl-[acyl-carrier protein]:malonyl-[acyl-carrier-protein] C-acyltransferase (decarboxylating) (EC 2.3.1.179, 2.3.1.180, 2.3.1.41), encoded by 1423757_._3_._peg_._39 and 1423757_._3_._peg_._43.
- Decanoyl-ACP + Malonyl-acyl-carrierprotein- => CO2 + 3-oxododecanoyl-acp + ACP in the cytosol. Decanoyl-[acyl-carrier protein]:malonyl-[acyl-carrier-protein] C-acyltransferase (decarboxylating) (EC 2.3.1.179, 2.3.1.180, 2.3.1.41), encoded by 1423757_._3_._peg_._39 and 1423757_._3_._peg_._43.
- Myristoyl-ACP + Malonyl-acyl-carrierprotein- => CO2 + 3-oxohexadecanoyl-acp + ACP in the cytosol. Tetradecanoyl-[acyl-carrier protein]:malonyl-[acyl-carrier-protein] C-acyltransferase (decarboxylating) (EC 2.3.1.179, 2.3.1.180, 2.3.1.41), encoded by 1423757_._3_._peg_._39 and 1423757_._3_._peg_._43.
- Octanoyl-ACP + Malonyl-acyl-carrierprotein- => CO2 + 3-oxodecanoyl-acp + ACP in the cytosol. Octanoyl-[acyl-carrier protein]:malonyl-[acyl-carrier-protein] C-acyltransferase (decarboxylating) (EC 2.3.1.179, 2.3.1.180, 2.3.1.41), encoded by 1423757_._3_._peg_._39 and 1423757_._3_._peg_._43.
- NADH + 2 H+ + (2E)-Decenoyl-[acp] => NAD + Decanoyl-ACP in the cytosol. Decanoyl-[acyl-carrier protein]:malonyl-CoA C-acyltransferase(decarboxylating, oxoacyl- and enoyl-reducing) (EC 1.3.1.9, 2.3.1.86), encoded by 1423757_._3_._peg_._33.
- NADH + 2 H+ + But-2-enoyl-[acyl-carrier protein] => NAD + Butyryl-ACP in the cytosol. Butyryl-[acyl-carrier protein]:malonyl-CoA C-acyltransferase(decarboxylating, oxoacyl- and enoyl-reducing) (EC 1.3.1.9, 2.3.1.86), encoded by 1423757_._3_._peg_._33.
- NADH + H+ + (2E)-Octadecenoyl-[acp] <=> NAD + Stearoyl-[acyl-carrier protein] in the cytosol. rxn07579 (EC 1.3.1.-, 1.3.1.9), encoded by 1423757_._3_._peg_._33.
- NADH + H+ + (2E)-Octenoyl-[acp] => NAD + Octanoyl-ACP in the cytosol. Octanoyl-[acyl-carrier protein]:malonyl-CoA C-acyltransferase(decarboxylating, oxoacyl- and enoyl-reducing) (EC 1.3.1.9, 2.3.1.86), encoded by 1423757_._3_._peg_._33.
- NADH + H+ + (2E)-Hexadecenoyl-[acp] => NAD + hexadecanoyl-acp in the cytosol. Hexadecanoyl-[acyl-carrier protein]:malonyl-CoA C-acyltransferase(decarboxylating, oxoacyl- and enoyl-reducing) (EC 1.3.1.9, 2.3.1.86), encoded by 1423757_._3_._peg_._33.
- NADH + 2 H+ + (2E)-Tetradecenoyl-[acp] => NAD + Myristoyl-ACP in the cytosol. Tetradecanoyl-[acyl-carrier protein]:malonyl-CoA C-acyltransferase(decarboxylating, oxoacyl- and enoyl-reducing) (EC 1.3.1.9, 2.3.1.86), encoded by 1423757_._3_._peg_._33.
- NADH + H+ + (2E)-Hexenoyl-[acp] => NAD + Hexanoyl-ACP in the cytosol. Hexanoyl-[acyl-carrier protein]:malonyl-CoA C-acyltransferase(decarboxylating, oxoacyl- and enoyl-reducing) (EC 1.3.1.9, 2.3.1.86), encoded by 1423757_._3_._peg_._33.

Genes: 1423757_._3_._peg_._39, 1423757_._3_._peg_._43, 1423757_._3_._peg_._33, 1423757_._3_._peg_._41